brassinolide biosynthesis I in Brevundimonas naejangsanensis
Subsystem of Brevundimonas-naejangsanensis (paromita98/RECONSTRUCTION-OF-GENOME-SCALE-METABOLIC-MODEL), a genome-scale metabolic model of Brevundimonas naejangsanensis. It holds 8 reactions.

1. 5alpha-pregnane-3,20-dione:NADP+ 5-oxidoreductase (rxn01583_c0), EC 1.3.1.22, 1.3.1.4, 1.3.1.30
   H+ + NADPH + Progesterone => NADP + 5alpha-Pregnane-3,20-dione  (cytosol)

2. 5alpha-cholestan-3-one:NADP+ delta4-oxidoreductase (rxn01901_c0), EC 1.3.1.22, 1.3.1.4, 1.3.1.30
   H+ + NADPH + Cholestenone => NADP + 5alpha-Cholestan-3-one  (cytosol)

3. 4,5alpha-dihydrocortisone:NADP+ delta4-oxidoreductase (rxn02069_c0), EC 1.3.1.22, 1.3.1.4, 1.3.1.30
   H+ + NADPH + Cortisone => NADP + 4,5alpha-Dihydrocortisone  (cytosol)

4. 5alpha-Dihydrodeoxycorticosterone:NADP+ 5-oxidoreductase (rxn14322_c0), EC 1.3.1.22, 1.3.1.4, 1.3.1.30
   H+ + NADPH + DOC => NADP + Allopregnane-21-ol-3,20-dione  (cytosol)

5. 3beta-hydroxycholanate 3-dehydrogenase (NAD+) forming isoLCA (rxn41954_c0), EC 1.1.1.391
   NAD + Isolithocholate <=> H+ + NADH + 3-Oxo-5beta-cholanate  (cytosol)

6. 3beta-hydroxycholanate 3-dehydrogenase (NADP+) forming isoLCA (rxn42689_c0), EC 1.1.1.393
   NADP + Isolithocholate <=> H+ + NADPH + 3-Oxo-5beta-cholanate  (cytosol)

7. 3beta-hydroxycholanate 3-dehydrogenase (NAD+) forming isoDCA (rxn42927_c0)
   NAD + 3beta,12alpha-dihydroxy-5beta-cholan-24-oate <=> H+ + NADH + (5beta,12alpha)-12-hydroxy-3-oxocholan-24-oate  (cytosol)

8. 3beta-hydroxycholanate 3-dehydrogenase (NADP+) forming isoDCA (rxn48035_c0), EC 1.1.1.393
   NADP + 3beta,12alpha-dihydroxy-5beta-cholan-24-oate <=> H+ + NADPH + (5beta,12alpha)-12-hydroxy-3-oxocholan-24-oate  (cytosol)